Propanoate metabolism in an organism or community that the file does not name
Subsystem of SRR9205866.asm1 (Gibbons-Lab/2021_microbiome_course_data), a genome-scale metabolic model of an organism or community that the file does not name. It holds 6 reactions and 5 genes.
The model file names no subsystems; reactions are grouped by the subsystem or pathway that their identifiers have in BiGG, VMH, KEGG or MetaCyc, so a group may be only a fragment of its pathway.

reaction | equation | compartment | EC | gene rule | PMID
Acetyl-CoA synthase (propionate) | ATP + CoA + Propionate (n-C3:0) → AMP + Propanoyl-CoA + Diphosphate | cytosol | 6.2.1.17 | k141_19_4 | -
PACPT_1 | CoA + Propionyladenylate ⇌ AMP + Propanoyl-CoA | cytosol | - | k141_19_4 | -
Propionyl-CoA carboxylase | ATP + Bicarbonate + Propanoyl-CoA → ADP + H+ + (S)-Methylmalonyl-CoA + Phosphate | cytosol | 6.4.1.3 | k141_114_109 or k141_80_1 or (k141_80_1 and k141_80_2) | -
PPNDH2 | FAD + Propanoyl-CoA ⇌ FADH2 + Propenoyl-CoA | cytosol | - | k141_68_41 | -
APAT_1 | ATP + Propionate (n-C3:0) ⇌ Propionyladenylate + Diphosphate | cytosol | - | k141_19_4 | -
(S)-Methylmalonate semialdehyde:NAD+ oxidoreductase (CoA-propanoylating) | CoA + (S)-Methylmalonate semialdehyde + NAD+ → CO2 + NADH + Propanoyl-CoA | cytosol | 1.2.1.27 | k141_68_41 | -